One subsystem of Alistipes shahii WAL 8301 (Venkateshwaran-32/microbiome_butyrate_production_research-), a genome-scale metabolic model of Alistipes shahii WAL 8301: 14 reactions and 17 genes.

1. 5-dehydro-D-gluconate reductase, EC 1.1.1.69
   5-Dehydro-D-gluconate + H+ + NADPH <-> D-gluconate + NADP+  (cytoplasm)
   Genes: g.3099.peg.1701

2. Deoxyribokinase, EC 2.7.1.15
   ATP + 2-deoxy-D-ribose -> 2-deoxy-D-ribose 5-phosphate(2-) + ADP + H+  (cytoplasm)
   Genes: g.3099.peg.867

3. 2-Deoxy-D-ribose-5-phosphate acetaldehyde-lyase, EC 4.1.2.4
   2-deoxy-D-ribose 5-phosphate(2-) <-> acetaldehyde + Glyceraldehyde 3-phosphate  (cytoplasm)
   Genes: g.3099.peg.1037

4. Transaldolase, EC 2.2.1.2
   Glyceraldehyde 3-phosphate + Sedoheptulose 7-phosphate <-> D-Erythrose 4-phosphate + D-Fructose 6-phosphate  (cytoplasm)

5. Sedoheptulose 1,7-bisphosphate D-glyceraldehyde-3-phosphate-lyase, EC 4.1.2.13
   Sedoheptulose 1,7-bisphosphate <-> Dihydroxyacetone phosphate + D-Erythrose 4-phosphate  (cytoplasm)
   Genes: g.3099.peg.2818 or g.3099.peg.1622

6. Transketolase, EC 2.2.1.1
   D-Erythrose 4-phosphate + D-xylulose 5-phosphate(2-) <-> D-Fructose 6-phosphate + Glyceraldehyde 3-phosphate  (cytoplasm)
   Genes: 717959.3.peg.1049

7. Transketolase, EC 2.2.1.1
   alpha-D-Ribose 5-phosphate + D-xylulose 5-phosphate(2-) <-> Glyceraldehyde 3-phosphate + Sedoheptulose 7-phosphate  (cytoplasm)
   Genes: 717959.3.peg.1049

8. ATPSedoheptulose 7-phosphate 1-phosphotransferase, EC 2.7.1.11
   ATP + Sedoheptulose 7-phosphate -> ADP + H+ + Sedoheptulose 1,7-bisphosphate  (cytoplasm)
   Genes: g.3099.peg.703 or g.3099.peg.187 or g.3099.peg.2068

9. 2-Deoxy-D-Ribose 1-Phosphate 1, 5-Phosphomutase Ec:5.4.2.7
   2-Deoxy-D-ribose 1-phosphate <-> 2-deoxy-D-ribose 5-phosphate(2-)  (cytoplasm)
   Genes: g.3099.peg.3233

10. Phosphopentomutase, EC 5.4.2.-, 5.4.2.2, 5.4.2.7
   alpha-D-Ribose 1-phosphate <-> alpha-D-Ribose 5-phosphate  (cytoplasm)
   Genes: g.3099.peg.1881 or g.3099.peg.3160 or g.3099.peg.3233

11. Phosphoribosylpyrophosphate Synthetase, EC 2.7.6.1
   ATP + alpha-D-Ribose 5-phosphate <-> AMP + H+ + 5-Phospho-alpha-D-ribose 1-diphosphate  (cytoplasm)
   Genes: g.3099.peg.2316

12. Ribose-5-Phosphate Isomerase, EC 5.3.1.6
   alpha-D-Ribose 5-phosphate <-> D-ribulose 5-phosphate(2-)  (cytoplasm)
   Genes: 717959.3.peg.551

13. Ribulose 5-Phosphate 3-Epimerase, EC 5.1.3.1
   D-ribulose 5-phosphate(2-) <-> D-xylulose 5-phosphate(2-)  (cytoplasm)
   Genes: g.3099.peg.2168 or g.3099.peg.2747 or g.3099.peg.1897

14. Ribokinase, EC 2.7.1.15
   ATP + D-ribose -> ADP + H+ + alpha-D-Ribose 5-phosphate  (cytoplasm)
   Genes: g.3099.peg.867

Subsystem: Pentose phosphate pathway